One subsystem of akk_GCF_018847135.1 (Zhangjyfree/fast-mic-manuscript), a genome-scale metabolic model of an organism or community that the file does not name: 3 reactions and 2 genes.

1. L-Glutamate:ammonia ligase (ADP-forming), EC 6.3.1.2
   NH3 + ATP + L-Glutamate -> Phosphate + H+ + ADP + L-Glutamine  (cytosol)
   Genes: NZ_CP072025_1_1392 or NZ_CP072025_1_411

2. glutamine synthetase, putative, EC 6.3.1.2
   NH3 + ATP + Undecaprenyl-diphospho-N-acetylmuramoyl-(N-acetylglucosamine)-L-alanyl-D-glutamyl-L-lysyl-D-alanyl-D-alanine -> Phosphate + H+ + ADP + Undecaprenyl-diphospho-N-acetylmuramoyl-(N-acetylglucosamine)-L-alanyl-D-glutaminyl-L-lysyl-D-alanyl-D-alanine  (cytosol)
   Genes: NZ_CP072025_1_1392 or NZ_CP072025_1_411

3. glutamine synthetase, putative, EC 6.3.1.2
   NH3 + ATP + Undecaprenyl-diphospho-N-acetylmuramoyl--N-acetylglucosamine-L-ala-D-glu-meso-2-6-diaminopimeloyl-D-ala-D-ala -> Phosphate + H+ + ADP + Undecaprenyl-diphospho-N-acetylmuramoyl-(N-acetylglucosamine)-L-alanyl-D-glutaminyl-meso-2,6-diaminopimeloyl-D-alanyl-D-alanine  (cytosol)
   Genes: NZ_CP072025_1_1392 or NZ_CP072025_1_411

Subsystem: L-glutamine biosynthesis I